One subsystem of EMBL GEMs Faecalibacterium prausnitzii A2 165, a genome-scale metabolic model of Faecalibacterium prausnitzii A2 165: 3 reactions and 1 gene.
The model file names no subsystems; reactions are grouped by the subsystem or pathway that their identifiers have in BiGG, VMH, KEGG or MetaCyc, so a group may be only a fragment of its pathway.

- DAMP + DATP <-> 2 DADP in the cytosol. Adenylate kinase (d form), encoded by WP_005934900.1.
- CMP + CTP <-> 2 CDP in the cytosol. Adenylate kinase, encoded by WP_005934900.1.
- CTP + DCMP <-> CDP + DCDP in the cytosol. Adenylate kinase, encoded by WP_005934900.1.

Subsystem: Nucleotides